# Nucleotide metabolism - Methylocaldum marinum
KEGG pathway mmai01232
Organism: Methylocaldum marinum (Prokaryotes > Bacteria > other Gammaproteobacteria > Methylocaldum)
Projected from a reference pathway through KEGG orthologs, so not all of it need apply to this organism.
Class: Pathway map

Deoxyribonucleotide biosynthesis, ADP/GDP/CDP/UDP => dATP/dGTP/dCTP/dUTP (module M00053, complete in this genome):
1) ADP => dADP. dADP + Thioredoxin disulfide + H2O <=> Thioredoxin + ADP (R02017, EC 1.17.4.1). Catalysed by ribonucleoside-diphosphate reductase alpha chain: sS8_1670, sS8_4336; ribonucleoside-diphosphate reductase beta chain: sS8_1660.
2) dADP <=> dATP. ATP + dADP <=> ADP + dATP (R01137, EC 2.7.4.6). Catalysed by nucleoside-diphosphate kinase: sS8_3214.
3) New starting compound: GDP => dGDP. dGDP + Thioredoxin disulfide + H2O <=> GDP + Thioredoxin (R02019, EC 1.17.4.1). Catalysed by ribonucleoside-diphosphate reductase alpha chain: sS8_1670, sS8_4336; ribonucleoside-diphosphate reductase beta chain: sS8_1660.
4) dGDP <=> dGTP. ATP + dGDP <=> ADP + dGTP (R01857, EC 2.7.4.6). Catalysed by nucleoside-diphosphate kinase: sS8_3214.
5) New starting compound: CDP => dCDP. dCDP + Thioredoxin disulfide + H2O <=> Thioredoxin + CDP (R02024, EC 1.17.4.1). Catalysed by ribonucleoside-diphosphate reductase alpha chain: sS8_1670, sS8_4336; ribonucleoside-diphosphate reductase beta chain: sS8_1660.
6) dCDP <=> dCTP. ATP + dCDP <=> ADP + dCTP (R02326, EC 2.7.4.6). Catalysed by nucleoside-diphosphate kinase: sS8_3214.
7) New starting compound: UDP <=> dUDP. dUDP + Thioredoxin disulfide + H2O <=> Thioredoxin + UDP (R02018, EC 1.17.4.1). Catalysed by ribonucleoside-diphosphate reductase alpha chain: sS8_1670, sS8_4336; ribonucleoside-diphosphate reductase beta chain: sS8_1660.
8) dUDP <=> dUTP. ATP + dUDP <=> ADP + dUTP (R02331, EC 2.7.4.6). Catalysed by nucleoside-diphosphate kinase: sS8_3214.

Pyrimidine deoxyribonucleotide biosynthesis, UDP => dTTP (module M00938, complete in this genome):
1) UDP <=> dUDP. Reaction R02018 (sS8_1670, sS8_4336, sS8_1660), as in step 7 of module M00053.
2) dUDP <=> dUTP. Reaction R02331 (sS8_3214), as in step 8 of module M00053.
3) dUTP => dUMP. dUTP + H2O <=> dUMP + Diphosphate (R02100, EC 3.6.1.23). Catalysed by dUTP diphosphatase: sS8_4193.
4) dUMP => dTMP. dUMP + 5,10-Methylenetetrahydrofolate <=> Dihydrofolate + dTMP (R02101, EC 2.1.1.45). Catalysed by thymidylate synthase: sS8_3762.
5) dTMP => dTDP. ATP + dTMP <=> ADP + dTDP (R02094, EC 2.7.4.9). Catalysed by dTMP kinase: sS8_4726.
6) dTDP <=> dTTP. ATP + dTDP <=> ADP + dTTP (R02093, EC 2.7.4.6). Catalysed by nucleoside-diphosphate kinase: sS8_3214.

Guanine ribonucleotide biosynthesis, IMP => GDP,GTP (module M00050, complete in this genome):
1) IMP => Xanthosine 5'-phosphate. IMP + NAD+ + H2O <=> Xanthosine 5'-phosphate + NADH + H+ (R01130, EC 1.1.1.205). Catalysed by IMP dehydrogenase: sS8_2532.
2) Xanthosine 5'-phosphate => GMP. ATP + Xanthosine 5'-phosphate + Ammonia <=> AMP + Diphosphate + GMP (R01230, EC 6.3.5.2). Catalysed by GMP synthase (glutamine-hydrolysing): sS8_2533. Alternatively: ATP + Xanthosine 5'-phosphate + L-Glutamine + H2O <=> AMP + Diphosphate + GMP + L-Glutamate (R01231, EC 6.3.5.2). Catalysed by GMP synthase (glutamine-hydrolysing): sS8_2533.
3) GMP <=> GDP. ATP + GMP <=> ADP + GDP (R00332, EC 2.7.4.8). Catalysed by guanylate kinase: sS8_3233.
4) GDP <=> GTP. ATP + GDP <=> ADP + GTP (R00330, EC 2.7.4.6). Catalysed by nucleoside-diphosphate kinase: sS8_3214.

Pyrimidine ribonucleotide biosynthesis, UMP => UDP/UTP,CDP/CTP (module M00052, complete in this genome):
1) UMP <=> UDP. ATP + UMP <=> ADP + UDP (R00158, EC 2.7.4.22). Catalysed by uridylate kinase: sS8_2663.
2) UDP <=> UTP. ATP + UDP <=> ADP + UTP (R00156, EC 2.7.4.6). Catalysed by nucleoside-diphosphate kinase: sS8_3214.
3) UTP => CTP. ATP + UTP + Ammonia <=> ADP + Orthophosphate + CTP (R00571, EC 6.3.4.2). Catalysed by CTP synthase: sS8_1799. Alternatively: ATP + UTP + L-Glutamine + H2O <=> ADP + Orthophosphate + CTP + L-Glutamate (R00573, EC 6.3.4.2). Catalysed by CTP synthase: sS8_1799.
4) CTP <=> CDP. ATP + CDP <=> ADP + CTP (R00570, EC 2.7.4.6). Catalysed by nucleoside-diphosphate kinase: sS8_3214.

Adenine ribonucleotide biosynthesis, IMP => ADP,ATP (module M00049, complete in this genome):
1) IMP => N6-(1,2-Dicarboxyethyl)-AMP. GTP + IMP + L-Aspartate <=> GDP + Orthophosphate + N6-(1,2-Dicarboxyethyl)-AMP (R01135, EC 6.3.4.4). Catalysed by adenylosuccinate synthase: sS8_2048.
2) N6-(1,2-Dicarboxyethyl)-AMP => AMP. N6-(1,2-Dicarboxyethyl)-AMP <=> Fumarate + AMP (R01083, EC 4.3.2.2). Catalysed by adenylosuccinate lyase: sS8_5346.
3) AMP <=> ADP. ATP + AMP <=> 2 ADP (R00127, EC 2.7.4.3). Catalysed by adenylate kinase: sS8_5615.
4) ADP <=> ATP. ATP + NDP <=> ADP + Nucleoside triphosphate (R00331, EC 2.7.4.6). Catalysed by nucleoside-diphosphate kinase: sS8_3214.

Adenine ribonucleotide degradation, AMP => Urate (module M00958, partly present):
1) AMP => IMP. Reaction R00181. No gene is listed for this step.
2) IMP => Inosine. IMP + H2O <=> Inosine + Orthophosphate (R01126, EC 3.1.3.5, 3.1.3.-). Catalysed by 5'/3'-nucleotidase: sS8_1824, sS8_4921; GMP/IMP 5'-nucleotidase: sS8_0657.
3) From the substrate of step 1: AMP => Adenosine. AMP + H2O <=> Adenosine + Orthophosphate (R00183, EC 3.1.3.5). Catalysed by 5'/3'-nucleotidase: sS8_1824, sS8_4921.
4) Adenosine => Inosine. Adenosine + H2O <=> Inosine + Ammonia (R01560, EC 3.5.4.4). Catalysed by adenosine deaminase: sS8_5532; purine-nucleoside/S-methyl-5'-thioadenosine phosphorylase / adenosine deaminase: sS8_3276.
5) Inosine <=> Hypoxanthine. Inosine + Orthophosphate <=> Hypoxanthine + alpha-D-Ribose 1-phosphate (R01863, EC 2.4.2.1). Catalysed by purine-nucleoside/S-methyl-5'-thioadenosine phosphorylase / adenosine deaminase: sS8_3276; purine/pyrimidine-nucleoside phosphorylase: sS8_2632.
6) Hypoxanthine => Xanthine. Reaction R01768 or R01769. No gene is listed for this step.
7) Xanthine => Urate. Reaction R02103 or R02107. No gene is listed for this step.

Guanine ribonucleotide degradation, GMP => Urate (module M00959, partly present):
1) GMP => Guanosine. GMP + H2O <=> Guanosine + Orthophosphate (R01227, EC 3.1.3.5, 3.1.3.-). Catalysed by 5'/3'-nucleotidase: sS8_1824, sS8_4921; GMP/IMP 5'-nucleotidase: sS8_0657.
2) Guanosine <=> Guanine. Guanosine + Orthophosphate <=> Guanine + alpha-D-Ribose 1-phosphate (R02147, EC 2.4.2.1). Catalysed by purine-nucleoside/S-methyl-5'-thioadenosine phosphorylase / adenosine deaminase: sS8_3276; purine/pyrimidine-nucleoside phosphorylase: sS8_2632.
3) Guanine => Xanthine. Guanine + H2O <=> Xanthine + Ammonia (R01676, EC 3.5.4.3). Catalysed by guanine deaminase: sS8_3984.
4) Xanthine => Urate. Reaction R02103 or R02107. No gene is listed for this step.

Further reactions:
* AMP => Adenine. AMP + H2O <=> Adenine + D-Ribose 5-phosphate (R00182, EC 3.2.2.4). Catalysed by pyrimidine/purine-5'-nucleotide nucleosidase: sS8_4413.
* Adenine <=> AMP. AMP + Diphosphate <=> Adenine + 5-Phospho-alpha-D-ribose 1-diphosphate (R00190, EC 2.4.2.7). Catalysed by adenine phosphoribosyltransferase: sS8_1568.
* Hypoxanthine => IMP. IMP + Diphosphate <=> Hypoxanthine + 5-Phospho-alpha-D-ribose 1-diphosphate (R01132, EC 2.4.2.8). Catalysed by hypoxanthine phosphoribosyltransferase: sS8_5294.
* dGMP => Deoxyguanosine. dGMP + H2O <=> Deoxyguanosine + Orthophosphate (R01968, EC 3.1.3.5, 3.1.3.89). Catalysed by 5'/3'-nucleotidase: sS8_1824, sS8_4921; 5'-nucleotidase: sS8_0075.
* Guanine => GMP. GMP + Diphosphate <=> Guanine + 5-Phospho-alpha-D-ribose 1-diphosphate (R01229, EC 2.4.2.8). Catalysed by hypoxanthine phosphoribosyltransferase: sS8_5294.
* dGMP <=> dGDP. ATP + dGMP <=> ADP + dGDP (R02090, EC 2.7.4.8). Catalysed by guanylate kinase: sS8_3233.
* CMP => Cytosine. CMP + H2O <=> Cytosine + D-Ribose 5-phosphate (R00510, EC 3.2.2.10). Catalysed by pyrimidine/purine-5'-nucleotide nucleosidase: sS8_4413.
* Cytosine => Uracil. Cytosine + H2O <=> Uracil + Ammonia (R00974, EC 3.5.4.1). Catalysed by cytosine/creatinine deaminase: sS8_3414.
* Uracil => UMP. UMP + Diphosphate <=> Uracil + 5-Phospho-alpha-D-ribose 1-diphosphate (R00966, EC 2.4.2.9). Catalysed by pyrimidine operon attenuation protein / uracil phosphoribosyltransferase: sS8_3669.
* UMP => Uridine. UMP + H2O <=> Uridine + Orthophosphate (R00963, EC 3.1.3.5). Catalysed by 5'/3'-nucleotidase: sS8_1824, sS8_4921.
* UMP => Uracil. UMP + H2O <=> Uracil + D-Ribose 5-phosphate (R12955, EC 3.2.2.10). Catalysed by pyrimidine/purine-5'-nucleotide nucleosidase: sS8_4413.
* Uridine <=> Uracil. Uridine + Orthophosphate <=> Uracil + alpha-D-Ribose 1-phosphate (R01876, EC 2.4.2.2). Catalysed by purine/pyrimidine-nucleoside phosphorylase: sS8_2632.
* CMP => Cytidine. CMP + H2O <=> Cytidine + Orthophosphate (R00511, EC 3.1.3.5). Catalysed by 5'/3'-nucleotidase: sS8_1824, sS8_4921.
* CMP <=> CDP. ATP + CMP <=> ADP + CDP (R00512, EC 2.7.4.25). Catalysed by CMP/dCMP kinase: sS8_2753.
* Cytidine <=> Cytosine. Cytidine + Orthophosphate <=> Cytosine + alpha-D-Ribose 1-phosphate (R02296, EC 2.4.2.2). Catalysed by purine/pyrimidine-nucleoside phosphorylase: sS8_2632.
* dUMP => dUDP. ATP + dUMP <=> ADP + dUDP (R02098, EC 2.7.4.9). Catalysed by dTMP kinase: sS8_4726.
* dUMP => Deoxyuridine. dUMP + H2O <=> Deoxyuridine + Orthophosphate (R02102, EC 3.1.3.5, 3.1.3.89). Catalysed by 5'/3'-nucleotidase: sS8_1824, sS8_4921; 5'-nucleotidase: sS8_0075.
* dCMP => Deoxycytidine. dCMP + H2O <=> Deoxycytidine + Orthophosphate (R01664, EC 3.1.3.5, 3.1.3.89). Catalysed by 5'/3'-nucleotidase: sS8_1824, sS8_4921; 5'-nucleotidase: sS8_0075.
* dCMP <=> dCDP. ATP + dCMP <=> ADP + dCDP (R01665, EC 2.7.4.25). Catalysed by CMP/dCMP kinase: sS8_2753.
* dCTP => dUTP. dCTP + H2O <=> dUTP + Ammonia (R02325, EC 3.5.4.13). Catalysed by dCTP deaminase: sS8_0651.
* dTMP => Thymidine. dTMP + H2O <=> Thymidine + Orthophosphate (R01569, EC 3.1.3.5, 3.1.3.89). Catalysed by 5'/3'-nucleotidase: sS8_1824, sS8_4921; 5'-nucleotidase: sS8_0075.
* dTMP => Thymine. dTMP + H2O <=> Thymine + 2-Deoxy-D-ribose 1-phosphate (R12956, EC 3.2.2.10). Catalysed by pyrimidine/purine-5'-nucleotide nucleosidase: sS8_4413.
* Thymidine <=> Thymine. Thymidine + Orthophosphate <=> Thymine + 2-Deoxy-D-ribose 1-phosphate (R01570, EC 2.4.2.2, 2.4.2.4). Catalysed by thymidine phosphorylase: sS8_4775; purine/pyrimidine-nucleoside phosphorylase: sS8_2632.
* dTTP => dTMP. dTTP + H2O <=> dTMP + Diphosphate (R11323, EC 3.6.1.9, 3.6.1.-). Catalysed by nucleoside triphosphate diphosphatase: sS8_3540; nucleoside triphosphate pyrophosphatase: sS8_4981.
* Adenosine <=> AMP. ATP + Adenosine <=> ADP + AMP (R00185, EC 2.7.1.20). Catalysed by adenosine kinase: sS8_3541.
* Adenosine <=> Adenine. Adenosine + Orthophosphate <=> Adenine + alpha-D-Ribose 1-phosphate (R01561, EC 2.4.2.1). Catalysed by purine-nucleoside/S-methyl-5'-thioadenosine phosphorylase / adenosine deaminase: sS8_3276; purine/pyrimidine-nucleoside phosphorylase: sS8_2632.
* Xanthine => Xanthosine 5'-phosphate. Xanthosine 5'-phosphate + Diphosphate <=> Xanthine + 5-Phospho-alpha-D-ribose 1-diphosphate (R02142, EC 2.4.2.8). Catalysed by hypoxanthine phosphoribosyltransferase: sS8_5294.
* Xanthosine 5'-phosphate => Xanthosine. Xanthosine 5'-phosphate + H2O <=> Xanthosine + Orthophosphate (R02719, EC 3.1.3.5). Catalysed by 5'/3'-nucleotidase: sS8_1824, sS8_4921.
* Xanthosine <=> Xanthine. Xanthosine + Orthophosphate <=> Xanthine + alpha-D-Ribose 1-phosphate (R02297, EC 2.4.2.1). Catalysed by purine/pyrimidine-nucleoside phosphorylase: sS8_2632.
* ATP => AMP. ATP + H2O <=> AMP + Diphosphate (R00087, EC 3.6.1.9). Catalysed by nucleoside triphosphate diphosphatase: sS8_3540.
* GTP => GMP. GTP + H2O <=> GMP + Diphosphate (R00426, EC 3.6.1.9). Catalysed by nucleoside triphosphate diphosphatase: sS8_3540.
* UTP => UMP. UTP + H2O <=> UMP + Diphosphate (R00662, EC 3.6.1.9, 3.6.1.-). Catalysed by nucleoside triphosphate diphosphatase: sS8_3540; nucleoside triphosphate pyrophosphatase: sS8_4981.
* CTP => CMP. CTP + H2O <=> CMP + Diphosphate (R00515, EC 3.6.1.9, 3.6.1.-). Catalysed by nucleoside triphosphate diphosphatase: sS8_3540; nucleoside triphosphate pyrophosphatase: sS8_4981.
* XTP => Xanthosine 5'-phosphate. XTP + H2O <=> Xanthosine 5'-phosphate + Diphosphate (R02720, EC 3.6.1.66). Catalysed by XTP/dITP diphosphohydrolase: sS8_3274.
* dIDP <=> dITP. ATP + dIDP <=> ADP + dITP (R03530, EC 2.7.4.6). Catalysed by nucleoside-diphosphate kinase: sS8_3214.
* dITP => 2'-Deoxyinosine 5'-phosphate. dITP + H2O <=> 2'-Deoxyinosine 5'-phosphate + Diphosphate (R03531, EC 3.6.1.66). Catalysed by XTP/dITP diphosphohydrolase: sS8_3274.
* 2'-Deoxyinosine 5'-phosphate => Deoxyinosine. 2'-Deoxyinosine 5'-phosphate + H2O <=> Deoxyinosine + Orthophosphate (R12958, EC 3.1.3.5, 3.1.3.89). Catalysed by 5'/3'-nucleotidase: sS8_1824, sS8_4921; 5'-nucleotidase: sS8_0075.
* IDP <=> ITP. ATP + IDP <=> ADP + ITP (R00722, EC 2.7.4.6). Catalysed by nucleoside-diphosphate kinase: sS8_3214.
* dAMP <=> dADP. ATP + dAMP <=> ADP + dADP (R01547, EC 2.7.4.3). Catalysed by adenylate kinase: sS8_5615.
* dAMP => Deoxyadenosine. dAMP + H2O <=> Deoxyadenosine + Orthophosphate (R02088, EC 3.1.3.5, 3.1.3.89). Catalysed by 5'/3'-nucleotidase: sS8_1824, sS8_4921; 5'-nucleotidase: sS8_0075.
* Deoxyadenosine => Deoxyinosine. Deoxyadenosine + H2O <=> Deoxyinosine + Ammonia (R02556, EC 3.5.4.4). Catalysed by adenosine deaminase: sS8_5532.

Modules complete in this genome:
* Adenine ribonucleotide biosynthesis, IMP => ADP,ATP (M00049)
* Guanine ribonucleotide biosynthesis, IMP => GDP,GTP (M00050)
* Pyrimidine ribonucleotide biosynthesis, UMP => UDP/UTP,CDP/CTP (M00052)
* Deoxyribonucleotide biosynthesis, ADP/GDP/CDP/UDP => dATP/dGTP/dCTP/dUTP (M00053)
* Pyrimidine deoxyribonucleotide biosynthesis, UDP => dTTP (M00938)
